Styrene degradation in an organism or community that the file does not name
Subsystem of 1496.5035.PATRIC.KEGGprot.bhi (csbl/cdifficile_diet_interactions), a genome-scale metabolic model of an organism or community that the file does not name. It holds 3 reactions and 6 genes.
The model file names no subsystems; reactions are grouped by the subsystem or pathway that their identifiers have in BiGG, VMH, KEGG or MetaCyc, so a group may be only a fragment of its pathway.
Gene identifiers with a prefix, such as vei:Veis_0353, appear to be sequence matches in KEGG and can belong to other species.

1. Acrylamidase (rxn38278_c), EC 3.5.1.4
   Acrylamide + H2O => Acrylate + NH3  (cytosol)
   Genes: vei:Veis_0353 or fbt:D770_25305 or lagg:B0E33_10030

2. 2-Hydroxy-6-oxoocta-2,4,7-trienoate formylhydrolase (rxn03663_c), EC 3.7.1.9
   2-Hydroxy-6-oxoocta-2,4,7-trienoate + H2O => Oxopent-4-enoate + H+ + Acrylate  (cytosol)
   Genes: pnp:IJ22_48610

3. NIT2 (NITRILASE 2) (rxn31354_c), EC 3.5.5.1
   NH3 + PACT => Benzyl cyanide + 2 H2O + H+  (cytosol)
   Genes: lrs:PX52LOC_04805 or cdc:CD196_2686

Genes: vei:Veis_0353, fbt:D770_25305, lagg:B0E33_10030, pnp:IJ22_48610, lrs:PX52LOC_04805, cdc:CD196_2686